PWY-8184 in an organism or community that the file does not name
Subsystem of GCA_002222615.2 (dienerlab/2026_strain_course), a genome-scale metabolic model of an organism or community that the file does not name. It holds 3 reactions and 1 gene.

1. L-Leucine:2-oxoglutarate aminotransferase, EC 2.6.1.42
   2-Oxoglutarate + L-Leucine <=> L-Glutamate + 4MOP  (cytosol)
   Genes: CP022412_2_1210

2. L-Valine:2-oxoglutarate aminotransferase, EC 2.6.1.42
   2-Oxoglutarate + L-Valine <=> L-Glutamate + 3-Methyl-2-oxobutanoate  (cytosol)
   Genes: CP022412_2_1210

3. L-Isoleucine:2-oxoglutarate aminotransferase, EC 2.6.1.42
   2-Oxoglutarate + L-Isoleucine <=> L-Glutamate + 3MOP  (cytosol)
   Genes: CP022412_2_1210